Redox Metabolism in an organism or community that the file does not name
Subsystem of SRR9219873.asm1 (Gibbons-Lab/2021_microbiome_course_data), a genome-scale metabolic model of an organism or community that the file does not name. It holds 5 reactions and 9 genes.
The model file names no subsystems; reactions are grouped by the subsystem or pathway that their identifiers have in BiGG, VMH, KEGG or MetaCyc, so a group may be only a fragment of its pathway.

- Formaldehyde + H2O + NAD+ -> Formate + 2 H+ + NADH in the cytosol. Aldehyde dehydrogenase  formaldehyde  NAD (EC 1.2.1.46), encoded by k141_120_27 or k141_120_40 or k141_41_197.
- 2 H+ [cytosol] + Menaquinol 8 [cytosol] + 0.5 O2 [cytosol] -> H2O [cytosol] + 2 H+ [extracellular space] + Menaquinone 8 [cytosol]. CYTBD2, encoded by k141_23_140 and k141_32_38 and k141_74_22.
- Formyl-CoA(4-) + H2O -> CoA + Formate + H+ in the cytosol. Formyl coa hydrolase (EC 3.1.2.10), encoded by k141_134_42.
- Carboxymycobactin T (R=8 carbon, final carbon is carboxyl group) [cytosol] + Iron (Fe3+) [extracellular space] -> Iron(III) chelated carboxymycobactin T (R=8 carbon, final carbon is carboxyl group) [cytosol]. CMCBTFL, encoded by k141_134_46 and k141_74_47.
- Iron(III) chelated carboxymycobactin T (R=8 carbon, final carbon is carboxyl group) -> Carboxymycobactin T (R=8 carbon, final carbon is carboxyl group) + Iron (Fe3+) + H+ in the cytosol. CMCBTFU, encoded by k141_134_46 and k141_74_47.